488.146 (emmamglass/PATHGENN): Drug metabolism - cytochrome P450
Organism: Neisseria mucosa
4 reactions and 8 genes.
The model file names no subsystems; reactions are grouped by the subsystem or pathway that their identifiers have in BiGG, VMH, KEGG or MetaCyc, so a group may be only a fragment of its pathway.
The model names genes by KEGG entries, such as calo:Cal7507_4477. These are probably homologs, not this organism's own genes.

1. 4-Glutathionyl Cyclophosphamide Hydrolase, EC 2.5.1.18
   Aldophosphamide + GSH <-> 4-Glutathionyl cyclophosphamide + H2O  (cytosol)
   Genes: calo:Cal7507_4477 or mrm:A7982_02346 or she:Shewmr4_1759 or nfv:FAH67_08285

2. 2-phenyl-1,3-propanediol monocarbamate:NAD+ oxidoreductase, EC 1.1.1.1
   2-Phenyl-1,3-propanediol monocarbamate + NAD <-> 3-Carbamoyl-2-phenylpropionaldehyde + NADH + H+  (cytosol)
   Genes: nel:NELON_08170 or nfv:FAH67_06175 or std:SPPN_10495 or ret:RHE_PF00203

3. 4-hydroxy-5-phenyltetrahydro-1,3-oxazin-2-one:NAD+ oxidoreductase, EC 1.1.1.1
   4-Hydroxy-5-phenyltetrahydro-1,3-oxazin-2-one + NAD -> 5-Phenyl-1,3-oxazinane-2,4-dione + NADH + H+  (cytosol)
   Genes: nel:NELON_08170 or nfv:FAH67_06175 or std:SPPN_10495 or ret:RHE_PF00203

4. alcophosphamide:NAD+ oxidoreductase, EC 1.1.1.1
   NADH + H+ + Aldophosphamide <-> Alcophosphamide + NAD  (cytosol)
   Genes: nel:NELON_08170 or nfv:FAH67_06175 or std:SPPN_10495 or ret:RHE_PF00203